# Degradation of aromatic compounds - Streptococcus agalactiae ILRI005
KEGG pathway sagi01220
Organism: Streptococcus agalactiae ILRI005 (Prokaryotes > Bacteria > Bacilli > Streptococcus)
The steps and any description are KEGG's general ones. This genome's genes are matched to them by orthology.
Class: Pathway map

Reactions:
  Catechol => 2-Hydroxymuconate semialdehyde. Catechol + Oxygen <=> 2-Hydroxymuconate semialdehyde (R00816, EC 1.13.11.2). Catalysed by catechol 2,3-dioxygenase: MSA_21360.
  2-Hydroxymuconate <=> gamma-Oxalocrotonate (R03966, EC 5.3.2.6). Catalysed by 4-oxalocrotonate tautomerase: 4-oxalocrotonate tautomerase (MSA_11980).
  Acetaldehyde => Acetyl-CoA. Acetaldehyde + CoA + NAD+ <=> Acetyl-CoA + NADH + H+ (R00228, EC 1.2.1.10). Catalysed by acetaldehyde dehydrogenase / alcohol dehydrogenase: Alcohol dehydrogenase (MSA_930).
  4-Methylcatechol => 2-Hydroxy-5-methyl-cis,cis-muconic semialdehyde. 4-Methylcatechol + Oxygen <=> 2-Hydroxy-5-methyl-cis,cis-muconic semialdehyde (R05295, EC 1.13.11.2). Catalysed by catechol 2,3-dioxygenase: MSA_21360.
  2-Hydroxy-5-methyl-cis,cis-muconate <=> 2-Oxo-5-methyl-cis-muconate (R05389, EC 5.3.2.6). Catalysed by 4-oxalocrotonate tautomerase: 4-oxalocrotonate tautomerase.
  2,3-Dihydroxytoluene => 2-Hydroxy-6-keto-2,4-heptadienoate. 2,3-Dihydroxytoluene + Oxygen <=> 2-Hydroxy-6-keto-2,4-heptadienoate (R04089, EC 1.13.11.2). Catalysed by catechol 2,3-dioxygenase: MSA_21360.
  3-Vinylcatechol => 2-Hydroxy-6-oxoocta-2,4,7-trienoate. 3-Vinylcatechol + Oxygen <=> 2-Hydroxy-6-oxoocta-2,4,7-trienoate (R05404, EC 1.13.11.2). Catalysed by catechol 2,3-dioxygenase: MSA_21360.
  1-Hydroxymethylnaphthalene => 1-Naphthaldehyde. 1-Hydroxymethylnaphthalene + NAD+ <=> 1-Naphthaldehyde + NADH + H+ (R06917, EC 1.1.1.1). Catalysed by acetaldehyde dehydrogenase / alcohol dehydrogenase: Alcohol dehydrogenase; alcohol dehydrogenase, propanol-preferring: MSA_940.
  (2-Naphthyl)methanol => 2-Naphthaldehyde. (2-Naphthyl)methanol + NAD+ <=> 2-Naphthaldehyde + NADH + H+ (R06927, EC 1.1.1.1). Catalysed by acetaldehyde dehydrogenase / alcohol dehydrogenase: Alcohol dehydrogenase; alcohol dehydrogenase, propanol-preferring: MSA_940.
